E. coli iJR904 (bioasp/meneco-pp): Alanine and Aspartate Metabolism
Organism: an organism or community that the file does not name
9 reactions.
The model file names no subsystems; reactions are grouped by the subsystem or pathway that their identifiers have in BiGG, VMH, KEGG or MetaCyc, so a group may be only a fragment of its pathway.

- ala-L ⇌ ala-D in the cytosol. Alanine racemase (EC 5.1.1.1), no gene assigned.
- ala-D + Flavin adenine dinucleotide oxidized + H2O → Pyruvate + Flavin adenine dinucleotide reduced + Ammonium in the cytosol. D-Amino acid dehydrogenase (EC 1.4.99.1), no gene assigned.
- 2-Oxoglutarate + ala-L ⇌ Pyruvate + glu-L in the cytosol. L-alanine transaminase (EC 2.6.1.2), no gene assigned.
- 2-Oxoglutarate + asp-L ⇌ glu-L + Oxaloacetate in the cytosol. Aspartate transaminase (EC 2.6.1.1), no gene assigned.
- asn-L + H2O → asp-L + Ammonium in the periplasm. L-asparaginase (EC 3.5.1.1, 3.5.1.38, 3.5.5.4), no gene assigned.
- asn-L + H2O → asp-L + Ammonium in the cytosol. L-asparaginase (EC 3.5.1.1, 3.5.1.38, 3.5.5.4), no gene assigned.
- asp-L + ATP C10H12N5O13P3 + gln-L + H2O → H+ + glu-L + Diphosphate + asn-L + AMP C10H12N5O7P in the cytosol. Asparagine synthase (glutamine-hydrolysing) (EC 6.3.5.4), no gene assigned.
- asp-L + ATP C10H12N5O13P3 + Ammonium → H+ + Diphosphate + asn-L + AMP C10H12N5O7P in the cytosol. Asparagine synthetase (EC 6.3.1.1, 6.3.5.4), no gene assigned.
- asp-L → Ammonium + Fumarate in the cytosol. L-aspartase (EC 4.3.1.1), no gene assigned.